Others in Bacillus cereus MC118
Subsystem of AGORA2 Bacillus cereus MC118, a genome-scale metabolic model of Bacillus cereus MC118, version 2.01. It holds 3 reactions and 4 genes.

- 5-Hydroxyisourate + H2O <=> (R)-Allantoin + CO2 in the cytosol. RE3351C, no gene assigned.
- ATP + Dephospho-CoA + H+ <=> Adenine + 2-(5-triphosphoribosyl)-3-dephospho-CoA in the cytosol. triphosphoribosyl-dephospho-CoA synthase, encoded by II1_RS08765 or WP_002113046.1 or II1_RS06075.
- H2O + Peptide-L-methionine + Oxidized thioredoxin <=> Peptide-L-methionine (R)-S-oxide + Reduced thioredoxin in the cytosol. Peptide-methionine thioredoxin-disulfide S-oxidoreductase, encoded by II1_RS24610.